model_synecho (BioSystemsUM/biomeneco): Pentose and glucuronate interconversions
Organism: an organism or community that the file does not name
6 reactions and 7 genes.

- ATP + D-Ribulose <-> D-Ribulose 5-phosphate + ADP + H+ in the cytoplasmic. ATP + D-Ribulose <=> ADP + D-Ribulose 5-phosphate (EC 2.7.1.47, 2.7.1.16), encoded by WP_010874111.1.
- D-Ribulose 5-phosphate <-> D-Xylulose 5-phosphate in the cytoplasmic. D-Ribulose 5-phosphate <=> D-Xylulose 5-phosphate (EC 5.1.3.1), encoded by WP_010872762.1.
- NADP+ + L-Gulonate <-> D-Glucuronate + NADPH + H+ in the cytoplasmic. L-Gulonate + NADP+ <=> D-Glucuronate + NADPH + H+ (EC 1.1.1.2, 1.1.1.19), encoded by WP_020862295.1 or WP_010874320.1.
- D-Xylonolactone + H2O <-> D-Xylonate in the cytoplasmic. D-Xylonolactone + H2O <=> D-Xylonate (EC 4.2.1.45), encoded by WP_010871532.1.
- 2 NAD+ + H2O + UDP-glucose <-> UDP-glucuronate + 2 NADH + 3 H+ in the cytoplasmic. H2O + 2 NAD+ + UDP-glucose <=> 2 NADH + 3 H+ + UDP-glucuronate (EC 1.1.1.22), encoded by WP_010871479.1.
- NADP+ + 2,5-Dioxopentanoate + H2O <-> NADPH + 2-Oxoglutarate + 2 H+ in the cytoplasmic. H2O + NADP+ + 2,5-Dioxopentanoate <=> NADPH + 2-Oxoglutarate + 2 H+ (EC 1.2.1.26, 1.2.1.3), encoded by WP_010873792.1.

Genes: WP_010874111.1, WP_020862295.1, WP_010874320.1, WP_010872762.1, WP_010871532.1, WP_010871479.1, WP_010873792.1